Nicotinate and nicotinamide metabolism in an organism or community that the file does not name
Subsystem of 547043.6.PATRIC.KEGGprot.bhi (csbl/cdifficile_diet_interactions), a genome-scale metabolic model of an organism or community that the file does not name. It holds 13 reactions and 21 genes.
The model file names no subsystems; reactions are grouped by the subsystem or pathway that their identifiers have in BiGG, VMH, KEGG or MetaCyc, so a group may be only a fragment of its pathway.
Identifiers like bpsc:BBPC_1473 are KEGG genes, often of other species, which seem to stand in for this genome's matching genes.

- Deamido-NAD + H2O ⇌ AMP + 2 H+ + Nicotinate ribonucleotide in the cytosol. Deamino-NAD+ nucleotidohydrolase (EC 3.6.1.22, 3.6.1.9), encoded by bpsc:BBPC_1473.
- Nicotinate ribonucleotide + PPi ⇌ Niacin + PRPP in the cytosol. Nicotinate Phosphoribosyltransferase (EC 2.4.2.11), encoded by aaxa:NCTC10138_01451 or bpsc:BBPC_0239.
- H2O + Nicotinamide ⇌ NH3 + Niacin in the cytosol. Nicotinamidase (EC 3.5.1.19, 3.5.1.4), encoded by bpsc:BBPC_0923 or ttd:A3L14_02100.
- H2O + Nicotinate ribonucleotide → Nicotinate D-ribonucleoside + Phosphate in the cytosol. Nicotinate D-ribonucleotide phosphohydrolase (EC 3.1.3.5), encoded by bih:BIP78_1623 or bpsc:BBPC_1832 or ibu:IB211_02953c.
- H2O + Nicotinamide ribonucleotide ⇌ NH3 + Nicotinate ribonucleotide in the cytosol. Nicotinamide-D-ribonucleotide amidohydrolase (EC 3.5.1.42), encoded by bpsc:BBPC_1201.
- H2O + NAD → Nicotinamide ribonucleotide + AMP + 2 H+ in the cytosol. NAD diphosphatase (EC 3.6.1.22, 3.6.1.9), encoded by bpsc:BBPC_1473.
- ATP + N-Ribosylnicotinamide ⇌ ADP + H+ + Nicotinamide ribonucleotide in the cytosol. ATP:N-ribosylnicotinamide 5'-phosphotransferase (EC 2.7.1.22), encoded by vah:G7081_03685 or sor:SOR_1931.
- H2O + Nicotinamide ribonucleotide ⇌ Phosphate + N-Ribosylnicotinamide in the cytosol. Nicotinamide ribonucleotide phosphohydrolase (EC 3.1.3.5), encoded by bih:BIP78_1623 or bpsc:BBPC_1832 or ibu:IB211_02953c.
- N-Ribosylnicotinamide + H2O → Nicotinamide + beta-D-Ribofuranose + H+ in the cytosol. N-ribosylnicotinamide ribohydrolase (EC 3.2.2.-, 3.2.2.1), encoded by pmq:PM3016_2131 or bpsc:BBPC_1634 or bpsc:BBPC_0569 or bpsc:BBPC_1332.
- ATP + NAD ⇌ NADP + ADP + H+ in the cytosol. Rxnbwi-19.X (EC 2.7.1.23), encoded by bpsc:BBPC_1026.
- NAD + NADPH ⇌ NADH + NADP in the cytosol. Nad(P)(+) Transhydrogenase (B-Specific) (EC 1.6.1.1, 1.6.1.2, 1.6.1.3), encoded by badl:BADO_0772 or bpsc:BBPC_0824 or bpsc:BBPC_0826.
- H2O + ATP + L-Glutamine + Deamido-NAD → NAD + PPi + AMP + L-Glutamate + 2 H+ in the cytosol. Nad(+) Synthase (Glutamine-Hydrolysing) (EC 6.3.5.1), encoded by bpsc:BBPC_1113.
- Iminoaspartate + Glycerone-phosphate → Quinolinate + 2 H2O + Phosphate + H+ in the cytosol. Quinolinate Synthase (EC 2.5.1.72), encoded by saga:M5M_19155.

Genes: aaxa:NCTC10138_01451, bpsc:BBPC_0239, pmq:PM3016_2131, bpsc:BBPC_1634, bpsc:BBPC_0569, bpsc:BBPC_1332, bpsc:BBPC_1473, vah:G7081_03685, sor:SOR_1931, bpsc:BBPC_1026, badl:BADO_0772, bpsc:BBPC_0824, bpsc:BBPC_0826, bpsc:BBPC_1113, bih:BIP78_1623, bpsc:BBPC_1832, ibu:IB211_02953c, saga:M5M_19155, bpsc:BBPC_0923, ttd:A3L14_02100, bpsc:BBPC_1201